Phenylalanine, tyrosine and tryptophan biosynthesis in an organism or community that the file does not name
Subsystem of SRR9222513.asm1 (Gibbons-Lab/2021_microbiome_course_data), a genome-scale metabolic model of an organism or community that the file does not name. It holds 3 reactions and 3 genes.
The model file names no subsystems; reactions are grouped by the subsystem or pathway that their identifiers have in BiGG, VMH, KEGG or MetaCyc, so a group may be only a fragment of its pathway.

1. Prephenate transaminase (AROAT)
   L-Glutamate + H+ + Prephenate <-> L-Arogenate + 2-Oxoglutarate  (cytosol)
   Genes: k141_149_58

2. L-Arogenate hydro-lyase (AROH), EC 4.2.1.51, 4.2.1.91
   L-Arogenate -> CO2 + H2O + L-Phenylalanine  (cytosol)
   Genes: k141_73_30

3. Quinate dehydrogenase  NADP (QUIDHy)
   NADP+ + Quinate <-> 3-Dehydroquinate + H+ + NADPH  (cytosol)
   Genes: k141_49_65

Genes: k141_149_58, k141_73_30, k141_49_65